One subsystem of AGORA2 Staphylococcus aureus M0075, a genome-scale metabolic model of Staphylococcus aureus M0075, version 2.01: 183 reactions and 112 genes.

1. Demand for ATP, Cytosolic
   ATP + Water → ADP + proton + hydrogenphosphate  (cytosol)

2. DNA replication
   → DNA replication  (cytosol)
   Genes: I889_RS13310 and I889_RS06925 and I889_RS13290 and I889_RS06820 and I889_RS13305 and I889_RS09400 and (I889_RS15045 or I889_RS10250 or I889_RS17350) and I889_RS06255 and I889_RS15470 and unknown gene and I889_RS07375 and I889_RS07255 and I889_RS13285 and I889_RS07840 and I889_RS06930 and I889_RS05730 and I889_RS05645 and unknown gene and I889_RS15515 and I889_RS05535 and I889_RS09405 and I889_RS06250 and I889_RS07930

3. Protein biosynthesis
   → Protein biosynthesis  (cytosol)
   Genes: I889_RS11000 and I889_RS15050 and (I889_RS06165 or I889_RS10940) and I889_RS10975 and unknown gene and I889_RS07665 and I889_RS10880 and I889_RS10870 and I889_RS08060 and (I889_RS15680 or I889_RS0103905) and I889_RS15865 and I889_RS10885 and I889_RS10990 and I889_RS07320 and I889_RS09375 and I889_RS15545 and I889_RS10930 and I889_RS15855 and I889_RS10910 and I889_RS10945 and I889_RS10925 and I889_RS15860 and I889_RS07370 and I889_RS10840 and I889_RS10890 and I889_RS15815 and I889_RS10955 and I889_RS10985 and I889_RS11010 and I889_RS07535 and I889_RS10365 and I889_RS05555 and I889_RS15890 and I889_RS10995 and I889_RS05595 and I889_RS07590 and I889_RS10935 and I889_RS10965 and I889_RS10915 and I889_RS16195 and I889_RS10980 and I889_RS05665 and I889_RS10950 and (I889_RS07200 or I889_RS18150 or I889_RS06160) and I889_RS13355 and I889_RS06730 and I889_RS07675 and I889_RS10960 and I889_RS05155 and unknown gene and I889_RS15040 and I889_RS07745 and I889_RS10920 and I889_RS05680 and I889_RS13325 and I889_RS15805 and I889_RS09380 and I889_RS07835 and I889_RS07815 and I889_RS15895 and I889_RS13280 and I889_RS05845 and I889_RS07595 and unknown gene and I889_RS07820 and I889_RS05105 and I889_RS08205 and I889_RS08010 and I889_RS05440 and I889_RS05760 and I889_RS09385 and I889_RS15640 and I889_RS05160 and I889_RS10970 and I889_RS10845 and I889_RS04465 and I889_RS11005

4. RNA transcription
   → RNA transcription  (cytosol)
   Genes: I889_RS13385 and I889_RS05675 and I889_RS10875 and unknown gene and I889_RS13275 and I889_RS06745 and I889_RS13380 and I889_RS15880 and I889_RS05810 and I889_RS07250 and unknown gene and I889_RS05640 and I889_RS15875

Boundary reactions, cytosol, leaves the system: 4-Hydroxy-benzyl alcohol; 5-deoxyribose; 5-Methylthio-D-ribose; S-Adenosyl-4-methylthio-2-oxobutanoate; Hydroquinone; Sodium; Biotin; 5-Deoxyadenosine; teichuronic acid (GlcA + GalNac, 45 repeating unit).

Boundary reactions, cytosol, both ways: 4,5-dihydroxy-2,3-pentanedione; Produced biomass; Peptidoglycan polymer (n-1 subunits); Sulfur.

Boundary reactions, extracellular space, both ways: 2-Oxobutanoate; 5-Aminosalicylic Acid (Mesalamine); 7-Aminoclonazepam; Acetate; N-Acetyl-5-Aminosalicylic Acid; Acetaldehyde; N-acetyl-D-glucosamine; N-Acetylisoniazid; N-acetylneuraminate; (R)-Acetoin; Adenine; Adenosine; Adenosylcobalamin; 2-Oxoglutarate; D-alanine; L-alanine; L-alanyl-L-aspartate; L-alanyl-L-glutamine; L-alanyl-L-glutamate; L-alanylglycine; L-alanyl-L-histidine; L-alanyl-L-leucine; L-alanyl-L-threonine; 7-Amino Nitrozepam; L-arabinose; Arbutin; L-arginine; Arsenobetaine; arsenite; arsenate; L-aspartate; Biotin; benzoate; Benzamide; calcium(2+); Cob(I)alamin; Cadmium; L-cysteinylglycine; Chloramphenicol; Choline; Choline sulfate; Citrate; Chloride; Carbon dioxide; Co2+; L-Carnitine; crotonobetaine; Cu2+; L-cysteine; Cytidine; Clonazepam; 2-deoxyadenosine; Deoxycytidine; Gemcitabine; 2,2-Difluorodeoxyuridine; Deoxyguanosine; Diacetyl; Deoxyinosine; 2-deoxy-D-ribose; Deoxyuridine; Ethanol; formaldehyde; Fe2+; Fe3+; Ferrichrome; Folate; Formate; D-Fructose; L-Fucose 1-phosphate; D-Glucose 6-phosphate; D-Galactose; galactitol; D-Glucosamine; gamma-butyrobetaine; D-glucose; D-gluconate; L-glutamine; L-glutamate; Glycine; Glycyl-L-asparagine; Glycyl-L-aspartate; glycine betaine; Glycerol; Glycerol 3-phosphate; Gly-Cys; Glycyl-L-glutamine; Glycyl-L-glutamate; Glycylleucine; Glycyl-L-methionine; Glycylphenylalanine; Glycylproline; Glycyl-L-tyrosine; proton; Water; Hydrogen sulfide; Hg2+; L-histidine; L-isoleucine; Inosine; Isoniazid; potassium; D-lactate; L-lactate; Lactose; L-leucine; L-lysine; L-malate; Maltose; Maltohexaose; maltotriose; D-Mannose; D-Mannose 6-phosphate; methanol; D-Methionine; L-methionine; L-methionyl-L-alanine; L-methionine-R-sulfoxide; L-Methionine Sulfoxide; magnesium; Mn2+; D-Mannitol; Menaquinone 7; Menaquinone 8; Sodium; Nicotinate; Nicotinamide; Nitrosochloramphenicol; Ammonium; nickel; Nitrite; Nitrate; Nitrazepam, Benzalin, Neozepam; O2; Ornithine; Lead; Protoheme; hydrogenphosphate; Pimelate; (R)-Pantothenate; Diphosphate; L-proline; Putrescine; R406; R788 (Fostamatinib); D-ribose; Riboflavin; Salicin; D-glucitol; D-serine; L-serine.

Boundary reactions, extracellular space, both ways: Siroheme; sulfate; Spermidine; Succinate; Sucrose; Thiamin; Thymidine; trimethylamine; Trimethylamine N-oxide; Trehalose; uracil; Urea; Uridine; L-valine; Xanthine; Zinc.

Genes: I889_RS13310, I889_RS06925, I889_RS13290, I889_RS06820, I889_RS13305, I889_RS09400, I889_RS15045, I889_RS10250, I889_RS17350, I889_RS06255, I889_RS15470, I889_RS07375, I889_RS07255, I889_RS13285, I889_RS07840, I889_RS06930, I889_RS05730, I889_RS05645, I889_RS15515, I889_RS05535, I889_RS09405, I889_RS06250, I889_RS07930, I889_RS11000, I889_RS15050, I889_RS06165, I889_RS10940, I889_RS10975, I889_RS07665, I889_RS10880, I889_RS10870, I889_RS08060, I889_RS15680, I889_RS0103905, I889_RS15865, I889_RS10885, I889_RS10990, I889_RS07320, I889_RS09375, I889_RS15545, I889_RS10930, I889_RS15855, I889_RS10910, I889_RS10945, I889_RS10925, I889_RS15860, I889_RS07370, I889_RS10840, I889_RS10890, I889_RS15815, I889_RS10955, I889_RS10985, I889_RS11010, I889_RS07535, I889_RS10365, I889_RS05555, I889_RS15890, I889_RS10995, I889_RS05595, I889_RS07590, I889_RS10935, I889_RS10965, I889_RS10915, I889_RS16195, I889_RS10980, I889_RS05665, I889_RS10950, I889_RS07200, I889_RS18150, I889_RS06160, I889_RS13355, I889_RS06730, I889_RS07675, I889_RS10960, I889_RS05155, I889_RS15040, I889_RS07745, I889_RS10920, I889_RS05680, I889_RS13325, I889_RS15805, I889_RS09380, I889_RS07835, I889_RS07815, I889_RS15895, I889_RS13280, I889_RS05845, I889_RS07595, I889_RS07820, I889_RS05105, I889_RS08205, I889_RS08010, I889_RS05440, I889_RS05760, I889_RS09385, I889_RS15640, I889_RS05160, I889_RS10970, I889_RS10845, I889_RS04465, I889_RS11005, I889_RS13385, I889_RS05675, I889_RS10875, I889_RS13275, I889_RS06745, I889_RS13380, I889_RS15880, I889_RS05810, I889_RS07250, I889_RS05640, I889_RS15875

Subsystem: Exchange/demand reaction